EMBL GEMs Brevibacillus agri 5 2: Nucleotide Salvage Pathway
Organism: Brevibacillus agri 5 2
105 reactions and 65 genes.
The model file names no subsystems; reactions are grouped by the subsystem or pathway that their identifiers have in BiGG, VMH, KEGG or MetaCyc, so a group may be only a fragment of its pathway.

1. 2',3'-cyclic-nucleotide phosphodiesterase (UMP) (periplasm) (23PDE2pp), EC 3.1.4.16
   2',3'-Cyclic UMP + H2O -> 3'-UMP + H+  (periplasm)
   Genes: WP_025847063.1

2. 3'-nucleotidase (UMP) (periplasm) (3NTD2pp), EC 3.1.3.6
   3'-UMP + H2O -> Phosphate + Uridine  (periplasm)
   Genes: WP_025847063.1

3. 2',3'-cyclic-nucleotide phosphodiesterase (CMP) (periplasm) (23PDE4pp), EC 3.1.4.16
   2',3'-Cyclic CMP + H2O -> 3'-cmp + H+  (periplasm)
   Genes: WP_025847063.1

4. 3'-nucleotidase (CMP) (periplasm) (3NTD4pp), EC 3.1.3.6
   3'-cmp + H2O -> Cytidine + Phosphate  (periplasm)
   Genes: WP_025847063.1

5. 2',3'-cyclic-nucleotide phosphodiesterase (AMP) (periplasm) (23PDE7pp), EC 3.1.4.16
   2',3'-Cyclic AMP + H2O -> 3'-AMP + H+  (periplasm)
   Genes: WP_025847063.1

6. 3'-nucleotidase (AMP) (periplasm) (3NTD7pp), EC 3.1.3.6
   3'-AMP + H2O -> Adenosine + Phosphate  (periplasm)
   Genes: WP_025847063.1

7. 2',3'-cyclic-nucleotide phosphodiesterase (GMP) (periplasm) (23PDE9pp), EC 3.1.4.16
   2',3'-Cyclic GMP + H2O -> 3'-GMP + H+  (periplasm)
   Genes: WP_025847063.1

8. 3'-nucleotidase (GMP) (periplasm) (3NTD9pp), EC 3.1.3.6
   3'-GMP + H2O -> Guanosine + Phosphate  (periplasm)
   Genes: WP_025847063.1

9. Adenylate kinase (ADK1), EC 2.7.4.3
   AMP + ATP <-> 2 ADP  (cytosol)
   Genes: BA6348_RS01420 [WP_005828811_1]

10. Adenylate cyclase (ADNCYC), EC 4.6.1.1
   ATP -> CAMP + Diphosphate  (cytosol)
   Genes: BA6348_RS09300 [WP_005831595_1]

11. 3',5'-cyclic-nucleotide phosphodiesterase (PDE1), EC 3.1.4.53
   CAMP + H2O -> AMP + H+  (cytosol)
   Genes: BA6348_RS21425 [WP_007778755_1]

12. ATP amine hydrolysis (spontaneous) (ATPHs), EC 3.5.4.18
   ATP + H+ + H2O -> ITP + Ammonium  (cytosol)
   Genes: none (spontaneous)

13. Nucleoside-triphosphatase (ITP) (NTP10), EC 3.6.1.5
   H2O + ITP -> H+ + IDP + Phosphate  (cytosol)
   Genes: BA6348_RS10340 [WP_005833591_1] or rsgA [WP_007779188_1] or WP_007786029.1

14. Nucleoside triphosphate pyrophosphorylase (itp) (NTPP9), EC 3.6.1.8
   H2O + ITP -> H+ + IMP + Diphosphate  (cytosol)
   Genes: WP_005826547.1 or WP_025848783.1

15. 5'-nucleotidase (IMP) (NTD11), EC 3.1.3.5
   H2O + IMP -> Inosine + Phosphate  (cytosol)
   Genes: WP_005828921.1

16. Inosine hydrolase (INSH), EC 3.2.2.8
   H2O + Inosine -> Hypoxanthine + D-Ribose  (cytosol)
   Genes: WP_025843991.1

17. Hypoxanthine phosphoribosyltransferase (Hypoxanthine) (HXPRT), EC 2.4.2.8
   Hypoxanthine + 5-Phospho-alpha-D-ribose 1-diphosphate -> IMP + Diphosphate  (cytosol)
   Genes: hpt [WP_005828622_1]

18. Purine-nucleoside phosphorylase (Inosine) (PUNP5), EC 2.4.2.15
   Inosine + Phosphate <-> Hypoxanthine + Alpha-D-Ribose 1-phosphate  (cytosol)
   Genes: BA6348_RS17190 [WP_005827361_1] or WP_005836275.1

19. Purine-nucleoside phosphorylase (Deoxyinosine) (PUNP6), EC 2.4.2.4
   Deoxyinosine + Phosphate <-> 2-Deoxy-D-ribose 1-phosphate + Hypoxanthine  (cytosol)
   Genes: BA6348_RS17190 [WP_005827361_1] or WP_005836275.1

20. Deoxyuridine phosphorylase (DURIPP), EC 2.4.2.4
   Deoxyuridine + Phosphate <-> 2-Deoxy-D-ribose 1-phosphate + Uracil  (cytosol)
   Genes: BA6348_RS17190 [WP_005827361_1] or BA6348_RS17185 [WP_005827363_1]

21. Purine-nucleoside phosphorylase (Deoxyadenosine) (PUNP2), EC 2.4.2.1
   Deoxyadenosine + Phosphate <-> 2-Deoxy-D-ribose 1-phosphate + Adenine  (cytosol)
   Genes: BA6348_RS17190 [WP_005827361_1] or WP_005836275.1

22. Purine-nucleoside phosphorylase (Deoxyguanosine) (PUNP4), EC 2.4.2.4
   Deoxyguanosine + Phosphate <-> 2-Deoxy-D-ribose 1-phosphate + Guanine  (cytosol)
   Genes: BA6348_RS17190 [WP_005827361_1] or WP_005836275.1

23. Thymidine phosphorylase (TMDPP), EC 2.4.2.4
   Phosphate + Thymidine <-> 2-Deoxy-D-ribose 1-phosphate + Thymine  (cytosol)
   Genes: BA6348_RS17185 [WP_005827363_1]

24. Guanine deaminase (GUAD), EC 3.5.4.3
   Guanine + H+ + H2O -> Ammonium + Xanthine  (cytosol)
   Genes: WP_025848638.1

25. Purine-nucleoside phosphorylase (Xanthosine) (PUNP7), EC 2.4.2.1
   Phosphate + Xanthosine <-> Alpha-D-Ribose 1-phosphate + Xanthine  (cytosol)
   Genes: BA6348_RS17190 [WP_005827361_1] or WP_005836275.1

26. Purine-nucleoside phosphorylase (Adenosine) (PUNP1), EC 2.4.2.1
   Adenosine + Phosphate <-> Adenine + Alpha-D-Ribose 1-phosphate  (cytosol)
   Genes: BA6348_RS17190 [WP_005827361_1] or WP_005836275.1

27. Adenine deaminase (ADD), EC 3.5.4.2
   Adenine + H+ + H2O -> Hypoxanthine + Ammonium  (cytosol)
   Genes: WP_025844391.1 or BA6348_RS16260 [WP_025847584_1] or WP_025848086.1

28. Adenine phosphoribosyltransferase (ADPT), EC 2.4.2.8
   Adenine + 5-Phospho-alpha-D-ribose 1-diphosphate -> AMP + Diphosphate  (cytosol)
   Genes: BA6348_RS19575 [WP_005832442_1]

29. Purine-nucleoside phosphorylase (Guanosine) (PUNP3), EC 2.4.2.15
   Guanosine + Phosphate <-> Guanine + Alpha-D-Ribose 1-phosphate  (cytosol)
   Genes: BA6348_RS17190 [WP_005827361_1] or WP_005836275.1

30. Guanine phosphoribosyltransferase (GUAPRT), EC 2.4.2.8
   Guanine + 5-Phospho-alpha-D-ribose 1-diphosphate -> GMP + Diphosphate  (cytosol)
   Genes: hpt [WP_005828622_1] or BA6348_RS19575 [WP_005832442_1]

31. Guanylate kinase (GMP:ATP) (GK1), EC 2.7.4.8
   ATP + GMP <-> ADP + GDP  (cytosol)
   Genes: gmk [WP_007779210_1]

32. 5'-nucleotidase (GMP) (NTD9), EC 3.1.3.5
   GMP + H2O -> Guanosine + Phosphate  (cytosol)
   Genes: WP_005828921.1 or WP_025847063.1

33. Pyrimidine-nucleoside phosphorylase (uracil) (PYNP2r), EC 2.4.2.3
   Phosphate + Uridine <-> Alpha-D-Ribose 1-phosphate + Uracil  (cytosol)
   Genes: BA6348_RS17185 [WP_005827363_1] or BA6348_RS04500 [WP_007777312_1]

34. Pyrimidine oxygenase (PYROX)
   H+ + NADH + O2 + Uracil -> NAD+ + Ureidoacrylate peracid  (cytosol)

35. Peroxyureidoacrylate hydrolase (URACPAH), EC 3.5.1.110
   H2O + Ureidoacrylate peracid -> Carbamate + H+ + Peroxyaminoacrylate  (cytosol)
   Genes: WP_025846230.1

36. Carbamate deaminase (CBMD), EC 4.2.1.104
   Carbamate + 2 H+ -> CO2 + Ammonium  (cytosol)
   Genes: none (spontaneous)

37. Peroxyaminoacrylate reductase (POAACR)
   NADH + Peroxyaminoacrylate -> 3-Aminoacrylate + H2O + NAD+  (cytosol)
   Genes: BA6348_RS02360 [WP_005828663_1]

38. 3-aminoacrylate hydrolase (3AMACHYD), EC 3.5.1.-
   3-Aminoacrylate + H+ + H2O -> Malonate semialdehyde + Ammonium  (cytosol)
   Genes: WP_025847269.1 or WP_025849086.1

39. Uracil phosphoribosyltransferase (UPPRT), EC 2.4.2.9
   5-Phospho-alpha-D-ribose 1-diphosphate + Uracil -> Diphosphate + UMP  (cytosol)
   Genes: upp [WP_005827780_1] or pyrR [WP_005833379_1]

40. 5'-nucleotidase (UMP) (NTD2), EC 3.1.3.5
   H2O + UMP -> Phosphate + Uridine  (cytosol)
   Genes: WP_005828921.1 or WP_007784935.1 or WP_025847063.1

41. Uridine kinase  ATPUridine (URIK1), EC 2.7.1.48
   ATP + Uridine -> ADP + H+ + UMP  (cytosol)
   Genes: udk [WP_005832508_1]

42. UMP kinase (UMPK), EC 2.7.4.4
   ATP + UMP <-> ADP + UDP  (cytosol)
   Genes: pyrH [WP_005834193_1] or WP_025843785.1 or WP_025848348.1

43. Uridine kinase (GTP:Uridine) (URIK2), EC 2.7.1.48
   GTP + Uridine -> GDP + H+ + UMP  (cytosol)
   Genes: udk [WP_005832508_1]

44. Xanthine phosphoribosyltransferase (XPPT), EC 2.4.2.8
   5-Phospho-alpha-D-ribose 1-diphosphate + Xanthine -> Diphosphate + Xanthosine 5'-phosphate  (cytosol)
   Genes: WP_025844447.1

45. 5'-nucleotidase (XMP) (NTD10), EC 3.1.3.5
   H2O + Xanthosine 5'-phosphate -> Phosphate + Xanthosine  (cytosol)
   Genes: WP_005828921.1 or WP_025847063.1

46. Xanthosine hydrolase (XTSNH), EC 3.2.2.1
   H2O + Xanthosine -> D-Ribose + Xanthine  (cytosol)
   Genes: WP_025843991.1

47. Cytosine deaminase (CSND), EC 3.5.4.1
   Cytosine + H+ + H2O -> Ammonium + Uracil  (cytosol)
   Genes: WP_025844022.1 or WP_025844024.1

48. Cytidylate kinase (CMP) (CYTK1), EC 2.7.4.25
   ATP + CMP <-> ADP + CDP  (cytosol)
   Genes: WP_025843785.1

49. Nucleoside-diphosphate kinase (ATP:CDP) (NDPK3), EC 2.7.4.6
   ATP + CDP <-> ADP + CTP  (cytosol)
   Genes: ndk [WP_005831294_1]

50. Nucleoside-triphosphatase (CTP) (NTP5), EC 3.6.1.5
   CTP + H2O -> CDP + H+ + Phosphate  (cytosol)
   Genes: rsgA [WP_007779188_1] or WP_007786029.1

51. Ribonucleoside-diphosphate reductase (CDP) (RNDR3), EC 1.17.4.1
   CDP + Reduced thioredoxin -> DCDP + H2O + Oxidized thioredoxin  (cytosol)
   Genes: WP_005830272.1 or trxA [WP_005834940_1]

52. Cytidylate kinase (dCMP) (CYTK2), EC 2.7.4.25
   ATP + DCMP <-> ADP + DCDP  (cytosol)
   Genes: WP_025843785.1

53. Nucleoside-diphosphate kinase (ATP:dCDP) (NDPK7), EC 2.7.4.6
   ATP + DCDP <-> ADP + DCTP  (cytosol)
   Genes: ndk [WP_005831294_1]

54. Nucleoside triphosphate pyrophosphorylase (dctp) (NTPP3), EC 3.6.1.65
   DCTP + H2O -> DCMP + H+ + Diphosphate  (cytosol)
   Genes: mutY [WP_005827681_1] or WP_025848783.1

55. 5'-nucleotidase (dCMP) (NTD3), EC 3.1.3.89
   DCMP + H2O -> Deoxycytidine + Phosphate  (cytosol)
   Genes: WP_005828921.1 or WP_025847063.1

56. Deoxycytidine deaminase (DCYTD), EC 3.5.4.5
   Deoxycytidine + H+ + H2O -> Deoxyuridine + Ammonium  (cytosol)
   Genes: WP_025844858.1

57. Deoxyuridine kinase (ATP:Deoxyuridine) (DURIK1), EC 2.7.1.21
   ATP + Deoxyuridine -> ADP + DUMP + H+  (cytosol)
   Genes: BA6348_RS04905 [WP_005827801_1]

58. 5'-nucleotidase (dUMP) (NTD1), EC 3.1.3.89
   DUMP + H2O -> Deoxyuridine + Phosphate  (cytosol)
   Genes: WP_005828921.1 or WP_007784935.1 or WP_025847063.1

59. Thymidylate synthase (TMDS), EC 2.1.1.45
   DUMP + 5,10-Methylenetetrahydrofolate -> 7,8-Dihydrofolate + DTMP  (cytosol)
   Genes: WP_005831631.1 or WP_025846538.1 or WP_025848967.1

60. DTMP kinase (DTMPK), EC 2.7.4.9
   ATP + DTMP <-> ADP + DTDP  (cytosol)
   Genes: tmk [WP_005830508_1]

61. Nucleoside-diphosphate kinase (ATP:dTDP) (NDPK4), EC 2.7.4.6
   ATP + DTDP <-> ADP + DTTP  (cytosol)
   Genes: ndk [WP_005831294_1]

62. Nucleoside triphosphate pyrophosphorylase (dttp) (NTPP7), EC 3.6.1.19
   DTTP + H2O -> DTMP + H+ + Diphosphate  (cytosol)
   Genes: WP_025848783.1

63. 5'-nucleotidase (dTMP) (NTD5), EC 3.1.3.89
   DTMP + H2O -> Phosphate + Thymidine  (cytosol)
   Genes: WP_005828921.1 or WP_007784935.1 or WP_025847063.1

64. Thymidine kinase (ATP:thymidine) (TMDK1), EC 2.7.1.21
   ATP + Thymidine -> ADP + DTMP + H+  (cytosol)
   Genes: BA6348_RS04905 [WP_005827801_1]

65. Uridylate kinase (dUMP) (URIDK2r), EC 2.7.4.9
   ATP + DUMP <-> ADP + DUDP  (cytosol)
   Genes: tmk [WP_005830508_1] or pyrH [WP_005834193_1] or WP_025843785.1 or WP_025848348.1

66. Nucleoside-diphosphate kinase (ATP:dUDP) (NDPK6), EC 2.7.4.6
   ATP + DUDP <-> ADP + DUTP  (cytosol)
   Genes: ndk [WP_005831294_1]

67. DUTP diphosphatase (DUTPDP), EC 3.6.1.23
   DUTP + H2O -> DUMP + H+ + Diphosphate  (cytosol)
   Genes: dut [WP_005833531_1] or WP_051556848.1

68. Nucleoside triphosphate pyrophosphorylase (ctp) (NTPP4), EC 3.6.1.8
   CTP + H2O -> CMP + H+ + Diphosphate  (cytosol)
   Genes: mutY [WP_005827681_1] or WP_025848783.1

69. Ribonucleoside triphosphate reductase  CTP (RNTR3), EC 1.17.4.2
   CTP + Reduced thioredoxin -> DCTP + H2O + Oxidized thioredoxin  (cytosol)
   Genes: BA6348_RS16420 [WP_005834571_1]

70. Diguanylate cyclase (DGUNC)
   2 GTP -> 2 Diphosphate + Cyclic diguanosine monophosphate  (cytosol)
   Genes: BA6348_RS11280 [WP_005829117_1] or WP_005832061.1 or BA6348_RS06130 [WP_005833340_1] or BA6348_RS21425 [WP_007778755_1] or BA6348_RS10165 [WP_025843927_1] or WP_025846388.1 or WP_025846700.1 or WP_025847855.1 or WP_025847931.1 or WP_025847944.1

71. GTP diphosphohydrolase (GTPH1), EC 3.6.1.5
   GTP + 2 H2O -> GMP + 2 H+ + 2 Phosphate  (cytosol)
   Genes: WP_007784707.1

72. GTP amine hydrolysis (spontaneous) (GTPHs)
   GTP + H+ + H2O -> Ammonium + XTP  (cytosol)
   Genes: none (spontaneous)

73. Nucleoside triphosphate pyrophosphorylase (xtp) (NTPP11), EC 3.6.1.66
   H2O + XTP -> H+ + Diphosphate + Xanthosine 5'-phosphate  (cytosol)
   Genes: WP_005826547.1

74. Linear diguanylate phosphodiesterase (LDGUNPD)
   H2O + 5-Phosphoguanylyl(3->5)guanosine -> 2 GMP + H+  (cytosol)

75. Nucleoside-diphosphate kinase (ATP:GDP) (NDPK1), EC 2.7.4.6
   ATP + GDP <-> ADP + GTP  (cytosol)
   Genes: ndk [WP_005831294_1]

76. Nucleoside-diphosphate kinase (ATP:UDP) (NDPK2), EC 2.7.4.6
   ATP + UDP <-> ADP + UTP  (cytosol)
   Genes: ndk [WP_005831294_1]

77. Nucleoside triphosphate pyrophosphorylase (utp) (NTPP8), EC 3.6.1.8
   H2O + UTP -> H+ + Diphosphate + UMP  (cytosol)
   Genes: WP_025848783.1

78. Ribonucleoside triphosphate reductase  UTP (RNTR4), EC 1.17.4.2
   Reduced thioredoxin + UTP -> DUTP + H2O + Oxidized thioredoxin  (cytosol)
   Genes: BA6348_RS16420 [WP_005834571_1]

79. Nicotinate-nucleotide adenylyltransferase (NNATr), EC 2.7.7.18
   ATP + H+ + Nicotinate D-ribonucleotide <-> Deamino-NAD+ + Diphosphate  (cytosol)
   Genes: BA6348_RS19100 [WP_005833174_1] or nadD [WP_005836174_1]

80. 5'-nucleotidase (CMP) (NTD4), EC 3.1.3.91
   CMP + H2O -> Cytidine + Phosphate  (cytosol)
   Genes: WP_005828921.1 or WP_025845824.1 or WP_025847063.1

81. Cytidine deaminase (CYTD), EC 3.5.4.5
   Cytidine + H+ + H2O -> Ammonium + Uridine  (cytosol)
   Genes: WP_025844858.1

82. ATP:cytidine 5'-phosphotransferase (CYTDK1), EC 2.7.1.48
   ATP + Cytidine -> ADP + CMP + H+  (cytosol)
   Genes: udk [WP_005832508_1]

83. Cytidine kinase (GTP) (CYTDK2), EC 2.7.1.48
   Cytidine + GTP -> CMP + GDP + H+  (cytosol)
   Genes: udk [WP_005832508_1]

84. 5'-nucleotidase (AMP) (NTD7), EC 3.1.3.5
   AMP + H2O -> Adenosine + Phosphate  (cytosol)
   Genes: WP_005828921.1 or WP_025845824.1 or WP_025847063.1

85. Adenosine kinase (ADNK1), EC 2.7.1.74
   Adenosine + ATP -> ADP + AMP + H+  (cytosol)
   Genes: BA6348_RS18430 [WP_005828008_1]

86. Nucleoside-triphosphatase (GTP) (NTP3), EC 3.6.5.6
   GTP + H2O -> GDP + H+ + Phosphate  (cytosol)
   Genes: rsgA [WP_007779188_1] or WP_007786029.1

87. Nucleoside triphosphate pyrophosphorylase (gtp) (NTPP2), EC 3.6.1.8
   GTP + H2O -> GMP + H+ + Diphosphate  (cytosol)
   Genes: BA6348_RS07735 [WP_005836441_1] or WP_025848783.1

88. Nucleoside triphosphate pyrophosphorylase (atp) (NTPP6), EC 3.6.1.8
   ATP + H2O -> AMP + H+ + Diphosphate  (cytosol)
   Genes: WP_025848783.1

89. Ribonucleoside-diphosphate reductase (ADP) (RNDR1), EC 1.17.4.1
   ADP + Reduced thioredoxin -> DADP + H2O + Oxidized thioredoxin  (cytosol)
   Genes: WP_005830272.1 or trxA [WP_005834940_1]

90. Deoxyadenylate kinase (DADK), EC 2.7.4.3
   ATP + DAMP <-> ADP + DADP  (cytosol)
   Genes: BA6348_RS01420 [WP_005828811_1] or WP_007785403.1

91. Nucleoside-diphosphate kinase (ATP:dADP) (NDPK8), EC 2.7.4.6
   ATP + DADP <-> ADP + DATP  (cytosol)
   Genes: ndk [WP_005831294_1]

92. DATP amine hydrolysis (spontaneous) (DATPHs)
   DATP + H+ + H2O -> DITP + Ammonium  (cytosol)
   Genes: none (spontaneous)

93. Nucleoside-triphosphatase (dITP) (NTP11)
   DITP + H2O -> DIDP + H+ + Phosphate  (cytosol)
   Genes: BA6348_RS10340 [WP_005833591_1]

94. Nucleoside triphosphate pyrophosphorylase (ditp) (NTPP10), EC 3.6.1.66
   DITP + H2O -> DIMP + H+ + Diphosphate  (cytosol)
   Genes: WP_005826547.1 or WP_025848783.1

95. 5'-nucleotidase (dIMP) (NTD12)
   DIMP + H2O -> Deoxyinosine + Phosphate  (cytosol)

96. Nucleoside triphosphate pyrophosphorylase (datp) (NTPP5), EC 3.6.1.19
   DATP + H2O -> DAMP + H+ + Diphosphate  (cytosol)
   Genes: WP_025848783.1

97. 5'-nucleotidase (dAMP) (NTD6), EC 3.1.3.89
   DAMP + H2O -> Deoxyadenosine + Phosphate  (cytosol)
   Genes: WP_005828921.1 or WP_025847063.1

98. Ribonucleoside-diphosphate reductase (GDP) (RNDR2), EC 1.17.4.1
   GDP + Reduced thioredoxin -> DGDP + H2O + Oxidized thioredoxin  (cytosol)
   Genes: WP_005830272.1 or trxA [WP_005834940_1]

99. Deoxyguanylate kinase (dGMP:ATP) (DGK1), EC 2.7.4.8
   ATP + DGMP <-> ADP + DGDP  (cytosol)
   Genes: gmk [WP_007779210_1]

100. Nucleoside-diphosphate kinase (ATP:dGDP) (NDPK5), EC 2.7.4.6
   ATP + DGDP <-> ADP + DGTP  (cytosol)
   Genes: ndk [WP_005831294_1]

101. Nucleoside triphosphate pyrophosphorylase (dgtp) (NTPP1), EC 3.6.1.19
   DGTP + H2O -> DGMP + H+ + Diphosphate  (cytosol)
   Genes: BA6348_RS07735 [WP_005836441_1] or WP_025848783.1

102. 5'-nucleotidase (dGMP) (NTD8), EC 3.1.3.89
   DGMP + H2O -> Deoxyguanosine + Phosphate  (cytosol)
   Genes: WP_005828921.1 or WP_025847063.1

103. Ribonucleoside-diphosphate reductase (UDP) (RNDR4), EC 1.17.4.1
   Reduced thioredoxin + UDP -> DUDP + H2O + Oxidized thioredoxin  (cytosol)
   Genes: WP_005830272.1 or trxA [WP_005834940_1]

104. Ribonucleoside triphosphate reductase  ATP (RNTR1), EC 1.17.4.2
   ATP + Reduced thioredoxin -> DATP + H2O + Oxidized thioredoxin  (cytosol)
   Genes: BA6348_RS16420 [WP_005834571_1]

105. Ribonucleoside triphosphate reductase  GTP (RNTR2), EC 1.17.4.2
   GTP + Reduced thioredoxin -> DGTP + H2O + Oxidized thioredoxin  (cytosol)
   Genes: BA6348_RS16420 [WP_005834571_1]